iCN718 strain model 1455315.5: Starch and sucrose metabolism
Organism: Acinetobacter baumannii strain 1455315.5
3 reactions and 2 genes.

1. Trehalose-6-phosphate hydrolase, EC 3.2.1.122, 3.2.1.93
   H2O + Alpha,alpha'-Trehalose 6-phosphate -> D-Glucose 6-phosphate + D-Glucose  (cytosol)

2. Alpha,alpha-trehalose-phosphate synthase (UDP-forming), EC 2.4.1.15
   D-Glucose 6-phosphate + UDPglucose <-> H+ + Alpha,alpha'-Trehalose 6-phosphate + UDP C9H11N2O12P2  (cytosol)
   Genes: ABAYE3007

3. Trehalose-phosphatase, EC 3.1.3.12
   H2O + Alpha,alpha'-Trehalose 6-phosphate -> Phosphate + Trehalose  (cytosol)
   Genes: ABAYE3006

Genes: ABAYE3007, ABAYE3006